Vitamin B6 metabolism in Trueperella pyogenes
Subsystem of KBase model GCF_000612055.1, a genome-scale metabolic model of Trueperella pyogenes. It holds 4 reactions and 5 genes.
The model file names no subsystems; reactions are grouped by the subsystem or pathway that their identifiers have in BiGG, VMH, KEGG or MetaCyc, so a group may be only a fragment of its pathway.

- H2O + NAD + D-Erythrose4-phosphate -> NADH + 2 H+ + 4-Phosphoerythronate in the cytosol. D-erythrose 4-phosphate:NAD+ oxidoreductase (EC 1.2.1.72), encoded by CQ11_RS00420. KEGG R01825.
- H2O + 4-(Phosphonooxy)-threonine -> Phosphate + 4-Hydroxy-L-threonine in the cytosol. O-Phospho-4-hydroxy-L-threonine phospho-lyase (adding water) (EC 4.2.3.1), encoded by CQ11_RS10075. KEGG R05086.
- L-Glutamine + Glyceraldehyde3-phosphate + D-Ribulose5-phosphate -> 3 H2O + Phosphate + Pyridoxal phosphate + L-Glutamate + H+ in the cytosol. Pyridoxal 5-phosphate synthase, encoded by CQ11_RS02990 or CQ11_RS02995.
- 2-Oxoglutarate + 4-(Phosphonooxy)-threonine <-> L-Glutamate + 2-Oxo-3-hydroxy-4-phosphobutanoate in the cytosol. O-Phospho-4-hydroxy-L-threonine:2-oxoglutarate aminotransferase (EC 2.6.1.52), encoded by CQ11_RS06190. KEGG R05085.

Genes: CQ11_RS00420, CQ11_RS10075, CQ11_RS02990, CQ11_RS02995, CQ11_RS06190